EMBL GEMs Micrococcus luteus NCTC 2665: Glyoxylate Metabolism
Organism: Micrococcus luteus NCTC 2665
3 reactions and 1 gene.
The model file names no subsystems; reactions are grouped by the subsystem or pathway that their identifiers have in BiGG, VMH, KEGG or MetaCyc, so a group may be only a fragment of its pathway.

1. Glycerate kinase (GLYCK), EC 2.7.1.31
   ATP + (R)-Glycerate => 3-Phospho-D-glycerate + ADP + H+  (cytosol)

2. Glycolate dehydrogenase (NAD) (GLYCLTDx), EC 1.1.1.79
   Glyoxylate + H+ + NADH => Glycolate + NAD+  (cytosol)
   Genes: WP_010079646.1

3. Glycolate dehydrogenase (NADP) (GLYCLTDy), EC 1.1.1.79
   Glyoxylate + H+ + NADPH => Glycolate + NADP+  (cytosol)
   Genes: WP_010079646.1